Benzoate degradation in Klebsiella aerogenes
Subsystem of Enterobacter_aerogenes (ChildrenGutMicrobialGEMs), a genome-scale metabolic model of Klebsiella aerogenes. It holds 9 reactions and 11 genes.

1. 4-Carboxymuconolactone carboxy-lyase, EC 4.1.1.44
   H+ + 4-Carboxymuconolactone -> 3-oxoadipate-enol-lactone + CO2  (cytosol)
   Genes: kb|g.55.peg.3421 or kb|g.55.peg.2803

2. 4-Carboxymethylbut-3-en-4-olide enol-lactonohydrolase, EC 3.1.1.24
   3-oxoadipate-enol-lactone + H2O -> H+ + 3-Oxoadipate  (cytosol)
   Genes: kb|g.55.peg.2232

3. Protocatechuate:oxygen 3,4-oxidoreductase (decyclizing), EC 1.13.11.3
   O2 + Protocatechuate -> 2 H+ + 3-Carboxy-cis,cis-muconate  (cytosol)
   Genes: ((kb|g.55.peg.3438)) or ((kb|g.55.peg.3249))

4. 2-Carboxy-2,5-dihydro-5-oxofuran-2-acetate lyase (decyclizing), EC 5.5.1.2
   4-Carboxymuconolactone <-> H+ + 3-Carboxy-cis,cis-muconate  (cytosol)
   Genes: kb|g.55.peg.2101

5. rxn03898, EC 1.14.12.10
   H+ + NADPH + O2 + Benzoate -> NADP + cis-1,2-dihydroxybenzoate  (cytosol)
   Genes: ((kb|g.55.peg.3903)) or ((kb|g.55.peg.3563))

6. cis-1,2-dihydroxycyclohexa-3,5-diene-1-carboxylate:NAD+, EC 1.3.1.25
   NAD + cis-1,2-dihydroxybenzoate -> CO2 + NADH + Catechol  (cytosol)
   Genes: kb|g.55.peg.3184

7. Catechol:oxygen 1,2-oxidoreductase(decyclizing), EC 1.13.11.1
   O2 + Catechol -> 2 H+ + cis,cis-Muconate  (cytosol)
   Genes: kb|g.55.peg.3543

8. (S)-3-Hydroxybutanoyl-CoA:NADP+ oxidoreductase, EC 1.1.1.157
   NADP + (S)-3-Hydroxybutyryl-CoA <-> H+ + NADPH + Acetoacetyl-CoA  (cytosol)
   Genes: kb|g.55.peg.2549

9. benzoate 1,2-dioxygenase, EC 1.14.12.10
   H+ + NADH + O2 + Benzoate -> NAD + cis-1,2-dihydroxybenzoate  (cytosol)
   Genes: ((kb|g.55.peg.3903)) or ((kb|g.55.peg.3563))